Cardiolipin Biosynthesis CL(20:2(11Z,14Z)/20:2(11Z,14Z)/22:5(7Z,10Z,13Z,16Z,19Z)/20:5(5Z,8Z,11Z,14Z,17Z)) (SMP0329757)

Organism: Mus musculus
Category: Metabolite Pathway / Metabolic

Summary
Cardiolipin (CL) is an important component of the inner mitochondrial membrane where it constitutes about 20% of the total lipid composition. It is essential for the optimal function of numerous enzymes that are involved in mitochondrial energy metabolism (Wikipedia). Cardiolipin biosynthesis occurs mainly in the mitochondria, but there also exists an alternative synthesis route for CDP-diacylglycerol that takes place in the endoplasmic reticulum. This second route may supplement this pathway. All membrane-localized enzymes are coloured dark green in the image. First, dihydroxyacetone phosphate (or glycerone phosphate) from glycolysis is used by the cytosolic enzyme glycerol-3-phosphate dehydrogenase [NAD(+)] to synthesize sn-glycerol 3-phosphate. Second, the mitochondrial outer membrane enzyme glycerol-3-phosphate acyltransferase esterifies an acyl-group to the sn-1 position of sn-glycerol 3-phosphate to form 1-acyl-sn-glycerol 3-phosphate (lysophosphatidic acid or LPA). Third, the enzyme 1-acyl-sn-glycerol-3-phosphate acyltransferase converts LPA into phosphatidic acid (PA or 1,2-diacyl-sn-glycerol 3-phosphate) by esterifying an acyl-group to the sn-2 position of the glycerol backbone. PA is then transferred to the inner mitochondrial membrane to continue cardiolipin synthesis. Fourth, magnesium-dependent phosphatidate cytidylyltransferase catalyzes the conversion of PA into CDP-diacylglycerol. Fifth, CDP-diacylglycerol--glycerol-3-phosphate 3-phosphatidyltransferase synthesizes phosphatidylglycerophosphate (PGP). Sixth, phosphatidylglycerophosphatase and protein-tyrosine phosphatase dephosphorylates PGP to form phosphatidylglycerol (PG). Last, cardiolipin synthase catalyzes the synthesis of cardiolipin by transferring a phosphatidyl group from a second CDP-diacylglycerol to PG. It requires a divalent metal cation cofactor.

References
PMID 3027100, PMID 3755721, PMID 3015943, PMID 1721057, PMID 16682971, PMID 16141072